Pathway: beta-Lactam resistance - Priestia megaterium DSM 319
KEGG pathway bmd01501
Organism: Priestia megaterium DSM 319 (Prokaryotes > Bacteria > Bacilli > Priestia)
Genes are placed on KEGG's reference pathway by orthology. The organism may not use every step.
Class: Human Diseases > Drug resistance: antimicrobial

[Interactions and regulation (reference wiring, genes placed by orthology)]
* penP inhibits beta-Lactam antibiotics.
* beta-Lactam antibiotics inhibits ponA, pbpF/BMD_0600 [pbp2A] and bmrA.
* beta-Lactam antibiotics indirectly activates oppA group (oppA, oppB, oppC, oppF).

[Genes]
* oppA (BMD_0706): oligopeptide ABC transporter, oligopeptide-binding protein OppA [K15580]
* oppB (BMD_0707): oligopeptide ABC transporter, permease protein OppB [K15581]
* oppC (BMD_0708): oligopeptide ABC transporter, permease protein OppC [K15582]
* oppF (BMD_0710): oligopeptide ABC transporter, ATP-binding protein OppF [K10823]
* penP (BMD_3363): beta-lactamase penicillinase [K17836; EC 3.5.2.6]
* bmrA (BMD_3007): multidrug resistance ABC transporter, ATP-binding/permease protein BmrA [K18104; EC 7.6.2.2]
* ponA (BMD_1383): penicillin-binding protein 1A/1B [K05366; EC 2.4.99.28, 3.4.16.4]
* BMD_0600: penicillin-binding protein 1F [K12555; EC 2.4.99.28, 3.4.16.4]
* pbpF (BMD_3000): penicillin-binding protein 1F [K12555; EC 2.4.99.28, 3.4.16.4]
